Pathway: Lysine degradation - Limnohabitans sp. TEGF004
KEGG pathway limt00310
Organism: Limnohabitans sp. TEGF004 (Prokaryotes > Bacteria > Betaproteobacteria > Limnohabitans)
Projected from a reference pathway through KEGG orthologs, so not all of it need apply to this organism.
Only part of this genome's gene assignments is listed here.
Class: Metabolism > Amino acid metabolism

[Reactions]
- 5-Oxopentanoate <=> Glutarate. 5-Oxopentanoate + NAD+ + H2O <=> Glutarate + NADH + H+ (R02401, EC 1.2.1.20). Catalysed by succinate-semialdehyde dehydrogenase / glutarate-semialdehyde dehydrogenase: gabG (LTEGF4_08100), blcA (LTEGF4_16210).
- Glutaryl-CoA => Crotonoyl-CoA. Glutaryl-CoA + Electron-transferring flavoprotein <=> Crotonoyl-CoA + Reduced electron-transferring flavoprotein + CO2 (R02488, EC 1.3.8.6). Catalysed by glutaryl-CoA dehydrogenase: gcdH_1 (LTEGF4_08520), gcdH_2 (LTEGF4_19000), gcdH_3 (LTEGF4_26110).
- [Dihydrolipoyllysine-residue succinyltransferase] S-glutaryldihydrolipoyllysine => Glutaryl-CoA. Glutaryl-CoA + Enzyme N6-(dihydrolipoyl)lysine <=> CoA + [Dihydrolipoyllysine-residue succinyltransferase] S-glutaryldihydrolipoyllysine (R02571, EC 2.3.1.61). Catalysed by 2-oxoglutarate dehydrogenase E2 component (dihydrolipoamide succinyltransferase): sucB (LTEGF4_11180).
- Enzyme N6-(dihydrolipoyl)lysine => Enzyme N6-(lipoyl)lysine. Enzyme N6-(dihydrolipoyl)lysine + NAD+ <=> Enzyme N6-(lipoyl)lysine + NADH + H+ (R07618, EC 1.8.1.4). Catalysed by dihydrolipoyl dehydrogenase: lpdA (LTEGF4_10840), odhL (LTEGF4_11190).
